reductive TCA cycle I in an organism or community that the file does not name
Subsystem of Mada106 (Talon-Jost/SynCom), a genome-scale metabolic model of an organism or community that the file does not name. It holds 26 reactions and 11 genes.

- NAD + L-Malate <-> H+ + NADH + Oxaloacetate in the cytosol. (S)-malate:NAD+ oxidoreductase (EC 1.1.1.37), encoded by gnl_DSMZ_unitig_0_quiver_consensus_2414239_2415225.
- Pyruvate + ATP + H2CO3 -> Phosphate + H+ + ADP + Oxaloacetate in the cytosol. Pyruvate:carbon-dioxide ligase (ADP-forming) (EC 6.4.1.1), encoded by gnl_DSMZ_unitig_0_quiver_consensus_1919653_1923021.
- L-Malate <-> H2O + Fumarate in the cytosol. (S)-malate hydro-lyase (fumarate-forming) (EC 4.2.1.2), encoded by gnl_DSMZ_unitig_0_quiver_consensus_3036938_3035538.
- Fumarate + Menaquinol 8 -> Succinate + Menaquinone 8 in the cytosol. fumarate reductase (EC 1.3.5.1), encoded by gnl_DSMZ_unitig_0_quiver_consensus_2559873_2559301 and (gnl_DSMZ_unitig_0_quiver_consensus_2561822_2559876 or gnl_DSMZ_unitig_0_quiver_consensus_2628142_2626586).
- ATP + CoA + Succinate <-> Phosphate + ADP + Succinyl-CoA in the cytosol. Succinate:CoA ligase (ADP-forming) (EC 6.2.1.5), encoded by gnl_DSMZ_unitig_0_quiver_consensus_2429288_2428407 and gnl_DSMZ_unitig_0_quiver_consensus_2430488_2429346.
- H+ + CO2 + Succinyl-CoA + 2 Reducedferredoxin <-> 2-Oxoglutarate + CoA + 2 Oxidizedferredoxin in the cytosol. 2-oxoglutarate synthase (EC 1.2.7.3, 1.2.7.9), encoded by gnl_DSMZ_unitig_0_quiver_consensus_468288_466462.
- Succinate + Ubiquinone-8 -> Fumarate + Ubiquinol-8 in the cytosol. fumarate reductase complex (i.e. FRD, involved in anaerobic respiration, repressed in aerobic respiration) (EC 1.3.5.1), encoded by gnl_DSMZ_unitig_0_quiver_consensus_2561822_2559876 or gnl_DSMZ_unitig_0_quiver_consensus_2628142_2626586.
- Fumarate + 2-Demethylmenaquinol 8 -> Succinate + 2-Demethylmenaquinone 8 in the cytosol. fumarate reductase (EC 1.3.5.1), encoded by gnl_DSMZ_unitig_0_quiver_consensus_2559873_2559301 and (gnl_DSMZ_unitig_0_quiver_consensus_2561822_2559876 or gnl_DSMZ_unitig_0_quiver_consensus_2628142_2626586).
- Succinate + Ubiquinone-6 -> Fumarate + Ubiquinol-6 in the cytosol. Succinic dehydrogenase (EC 1.3.5.1), encoded by gnl_DSMZ_unitig_0_quiver_consensus_2561822_2559876 or gnl_DSMZ_unitig_0_quiver_consensus_2628142_2626586.
- Fumarate [cytosol] + mql7 [extracellular space] <-> Succinate [cytosol] + Menaquinone 7 [extracellular space]. succinate dehydrogenase (menaquinol 7:0 proton) (EC 1.3.5.1), encoded by gnl_DSMZ_unitig_0_quiver_consensus_2559873_2559301 and (gnl_DSMZ_unitig_0_quiver_consensus_2561822_2559876 or gnl_DSMZ_unitig_0_quiver_consensus_2628142_2626586).
- Fumarate [cytosol] + methymenaquinol 7 [extracellular space] -> Succinate [cytosol] + methylmenaquinone 7 [extracellular space]. succinate dehydrogenase (methylmenaquinol 7: 0proton) (EC 1.3.5.1), encoded by gnl_DSMZ_unitig_0_quiver_consensus_2559873_2559301 and (gnl_DSMZ_unitig_0_quiver_consensus_2561822_2559876 or gnl_DSMZ_unitig_0_quiver_consensus_2628142_2626586).
- Citrate <-> Isocitrate in the cytosol. citrate hydroxymutase (EC 4.2.1.3, 4.2.1.4), encoded by gnl_DSMZ_unitig_0_quiver_consensus_1393184_1395997.
- NADP + Isocitrate -> CO2 + 2-Oxoglutarate + NADPH in the cytosol. Isocitrate:NADP+ oxidoreductase (decarboxylating) (EC 1.1.1.42), encoded by gnl_DSMZ_unitig_0_quiver_consensus_2386316_2388526.
- NADP + Isocitrate <-> H+ + NADPH + Oxalosuccinate in the cytosol. Isocitrate:NADP+ oxidoreductase (decarboxylating) (EC 1.1.1.42), encoded by gnl_DSMZ_unitig_0_quiver_consensus_2386316_2388526.
- H+ + Oxalosuccinate -> CO2 + 2-Oxoglutarate in the cytosol. oxalosuccinate carboxy-lyase (2-oxoglutarate-forming) (EC 1.1.1.42), encoded by gnl_DSMZ_unitig_0_quiver_consensus_2386316_2388526.
- NADP + D-threo-Isocitric acid <-> H+ + NADPH + Oxalosuccinate in the cytosol. Isocitrate:NADP+ oxidoreductase (EC 1.1.1.42), encoded by gnl_DSMZ_unitig_0_quiver_consensus_2386316_2388526.
- NADP + D-erythro-Isocitric acid <-> H+ + NADPH + Oxalosuccinate in the cytosol. Isocitrate:NADP+ oxidoreductase (EC 1.1.1.42), encoded by gnl_DSMZ_unitig_0_quiver_consensus_2386316_2388526.
- Isocitrate <-> H2O + cis-Aconitate in the cytosol. isocitrate hydro-lyase (cis-aconitate-forming) (EC 4.2.1.3, 4.2.1.4), encoded by gnl_DSMZ_unitig_0_quiver_consensus_1393184_1395997.
- Citrate <-> H2O + cis-Aconitate in the cytosol. citrate hydro-lyase (cis-aconitate-forming) (EC 4.2.1.3, 4.2.1.4), encoded by gnl_DSMZ_unitig_0_quiver_consensus_1393184_1395997.
- D-threo-Isocitric acid <-> H2O + cis-Aconitate in the cytosol. isocitrate hydro-lyase (cis-aconitate-forming) (EC 4.2.1.3, 4.2.1.4), encoded by gnl_DSMZ_unitig_0_quiver_consensus_1393184_1395997.
- D-erythro-Isocitric acid <-> H2O + cis-Aconitate in the cytosol. isocitrate hydro-lyase (cis-aconitate-forming) (EC 4.2.1.3, 4.2.1.4), encoded by gnl_DSMZ_unitig_0_quiver_consensus_1393184_1395997.
- H+ + ATP + CoA + Itaconate <-> Phosphate + ADP + Itaconyl-CoA in the cytosol. Itaconate:CoA ligase (ADP-forming) (EC 6.2.1.5), encoded by gnl_DSMZ_unitig_0_quiver_consensus_2429288_2428407 and gnl_DSMZ_unitig_0_quiver_consensus_2430488_2429346.
- Citrate <-> D-threo-Isocitric acid in the cytosol. citrate hydroxymutase (EC 4.2.1.3, 4.2.1.4), encoded by gnl_DSMZ_unitig_0_quiver_consensus_1393184_1395997.
- NADP + D-threo-Isocitric acid -> CO2 + 2-Oxoglutarate + NADPH in the cytosol. Isocitrate:NADP+ oxidoreductase (decarboxylating) (EC 1.1.1.42), encoded by gnl_DSMZ_unitig_0_quiver_consensus_2386316_2388526.
- Citrate <-> D-erythro-Isocitric acid in the cytosol. citrate hydroxymutase (EC 4.2.1.3, 4.2.1.4), encoded by gnl_DSMZ_unitig_0_quiver_consensus_1393184_1395997.
- NADP + D-erythro-Isocitric acid -> CO2 + 2-Oxoglutarate + NADPH in the cytosol. Isocitrate:NADP+ oxidoreductase (decarboxylating) (EC 1.1.1.42), encoded by gnl_DSMZ_unitig_0_quiver_consensus_2386316_2388526.